A KEGG organism pathway
Organism: Burkholderia cenocepacia DWS 37E-2 (Prokaryotes > Bacteria > Betaproteobacteria > Burkholderia)
Projected from a reference pathway through KEGG orthologs, so not all of it need apply to this organism.
Only part of this genome's gene assignments is listed here.

## Reactions
* trans,trans-Farnesyl diphosphate => Presqualene diphosphate. 2 trans,trans-Farnesyl diphosphate <=> Diphosphate + Presqualene diphosphate (R00702, EC 2.5.1.21). Catalysed by farnesyl-diphosphate farnesyltransferase: DM40_4285.
* Presqualene diphosphate => Squalene. Presqualene diphosphate + NADPH + H+ <=> Diphosphate + Squalene + NADP+ (R02872, EC 2.5.1.21). Catalysed by farnesyl-diphosphate farnesyltransferase: DM40_4285.
* Squalene <=> Diploptene (R07322, EC 5.4.99.17). Catalysed by squalene-hopene/tetraprenyl-beta-curcumene cyclase: shc (DM40_3396).
* Squalene => Diplopterol. Squalene + H2O <=> Diplopterol (R07323, EC 4.2.1.129). Catalysed by squalene-hopene/tetraprenyl-beta-curcumene cyclase: shc.

Name of this pathway: Sesquiterpenoid and triterpenoid biosynthesis - Burkholderia cenocepacia DWS 37E-2
KEGG pathway bcew00909
Class: Metabolism > Metabolism of terpenoids and polyketides

Sesquiterpenoids (C15 terpenoids) are a group of terpenoids consisting of three isoprene units. They are derive from farnesyl diphosphate (FPP) and can be cyclized to produce various skeletal structures. Sesquiterpenoid biosynthesis begins with the loss of diphosphate from FPP under the action of sesquiterpene synthesis enzymes, generating an allylic cation that is highly susceptible to intramolecular attacks. Cyclization of the farnesyl cation may take place onto either of the remaining double bonds with the result that 6-, 10-, or 11-membered rings may be formed. Many sesquiterpenoids have been isolated from plants, fungi, marine organisms, and Streptomyces species. This map shows a few examples of acyclic and cyclic sesquiterpenoids.
